370_genome (pavan-kumar-s/community_modelling): even iso-branched-chain fatty acid biosynthesis
Organism: an organism or community that the file does not name
44 reactions and 5 genes.

1. L-Leucine:2-oxoglutarate aminotransferase (rxn00806_c0), EC 2.6.1.42
   2-Oxoglutarate + L-Leucine ⇌ L-Glutamate + 4MOP  (cytosol)
   Genes: NODE_1_553778_554845 or NODE_1_156009_157103

2. L-Valine:2-oxoglutarate aminotransferase (rxn00903_c0), EC 2.6.1.42
   2-Oxoglutarate + L-Valine ⇌ L-Glutamate + 3-Methyl-2-oxobutanoate  (cytosol)
   Genes: NODE_1_553778_554845 or NODE_1_156009_157103

3. L-Isoleucine:2-oxoglutarate aminotransferase (rxn01575_c0), EC 2.6.1.42
   2-Oxoglutarate + L-Isoleucine ⇌ L-Glutamate + 3MOP  (cytosol)
   Genes: NODE_1_553778_554845 or NODE_1_156009_157103

4. (S)-3-methyl-2-oxopentanoate:NAD+ 2-oxidoreductase (CoA-methylbutanoylating) (rxn02269_c0), EC 1.2.1.25
   NAD + CoA + 3MOP → CO2 + NADH + 2-Methylbutyryl-CoA  (cytosol)
   Genes: NODE_1_258331_256850

5. 3-methyl-2-oxobutanoate:NAD+ oxidoreductase (CoA-mehtylpropanoylating) (rxn00899_c0), EC 1.2.1.25
   NAD + CoA + 3-Methyl-2-oxobutanoate → CO2 + NADH + Isobutyryl-CoA  (cytosol)
   Genes: NODE_1_258331_256850

6. 4-methyl-2-oxopentanoate:NAD+ oxidoreductase (CoA-mehtylpropanoylating) (rxn01207_c0), EC 1.2.1.25
   NAD + CoA + 4MOP → CO2 + NADH + Isovaleryl-CoA  (cytosol)
   Genes: NODE_1_258331_256850

7. Butyryl-[acyl-carrier protein]:malonyl-CoA C-acyltransferase(decarboxylating, oxoacyl- and enoyl-reducing) (rxn05322_c0), EC 2.3.1.86
   H+ + NADH + But-2-enoyl-[acyl-carrier protein] → NAD + Butyryl-ACP  (cytosol)
   Genes: NODE_2_509040_499525

8. butyryl-[acyl-carrier protein]:malonyl-[acyl-carrier-protein] C-acyltransferase (decarboxylating) (rxn05346_c0), EC 2.3.1.86
   H+ + Butyryl-ACP + Malonyl-acyl-carrierprotein- → CO2 + 3-Oxohexanoyl-[acp] + ACP  (cytosol)
   Genes: NODE_2_509040_499525

9. (3R)-3-Hydroxyhexanoyl-[acyl-carrier-protein]:NADP+ oxidoreductase (rxn05337_c0), EC 2.3.1.86
   NADP + D-3-Hydroxyhexanoyl-[acp] ⇌ H+ + NADPH + 3-Oxohexanoyl-[acp]  (cytosol)
   Genes: NODE_2_509040_499525

10. Dodecanoyl-[acyl-carrier protein]:malonyl-CoA C-acyltransferase(decarboxylating, oxoacyl- and enoyl-reducing) (rxn05324_c0), EC 2.3.1.86
   H+ + NADH + (2E)-Dodecenoyl-[acp] → NAD + Dodecanoyl-ACP  (cytosol)
   Genes: NODE_2_509040_499525

11. dodecanoyl-[acyl-carrier-protein]:malonyl-[acyl-carrier-protein] C-acyltransferase (decarboxylating) (rxn05345_c0), EC 2.3.1.86
   H+ + Dodecanoyl-ACP + Malonyl-acyl-carrierprotein- → CO2 + 3-oxotetradecanoyl-acp + ACP  (cytosol)
   Genes: NODE_2_509040_499525

12. (3R)-3-Hydroxytetradecanoyl-[acyl-carrier-protein]:NADP+ oxidoreductase (rxn05342_c0), EC 2.3.1.86
   NADP + HMA ⇌ H+ + NADPH + 3-oxotetradecanoyl-acp  (cytosol)
   Genes: NODE_2_509040_499525

13. Dodecanoyl-[acyl-carrier-protein] hydrolase (rxn06556_c0), EC 3.1.2.21
   H2O + Dodecanoyl-ACP → H+ + ACP + ddca  (cytosol)
   Genes: NODE_3_358949_357063

14. (3R)-3-Hydroxybutanoyl-[acyl-carrier-protein] hydro-lyase (rxn05330_c0), EC 2.3.1.86
   D-3-Hydroxyhexanoyl-[acp] ⇌ H2O + (2E)-Hexenoyl-[acp]  (cytosol)
   Genes: NODE_2_509040_499525

15. Hexanoyl-[acyl-carrier protein]:malonyl-CoA C-acyltransferase(decarboxylating, oxoacyl- and enoyl-reducing) (rxn05326_c0), EC 2.3.1.86
   H+ + NADH + (2E)-Hexenoyl-[acp] → NAD + Hexanoyl-ACP  (cytosol)
   Genes: NODE_2_509040_499525

16. hexanoyl-[acyl-carrier protein]:malonyl-[acyl-carrier-protein] C-acyltransferase (decarboxylating) (rxn05350_c0), EC 2.3.1.86
   H+ + Hexanoyl-ACP + Malonyl-acyl-carrierprotein- → CO2 + 3-oxooctanoyl-acp + ACP  (cytosol)
   Genes: NODE_2_509040_499525

17. (3R)-3-Hydroxyoctanoyl-[acyl-carrier-protein]:NADP+ oxidoreductase (rxn05341_c0), EC 2.3.1.86
   NADP + (R)-3-Hydroxyoctanoyl-[acyl-carrier protein] ⇌ H+ + NADPH + 3-oxooctanoyl-acp  (cytosol)
   Genes: NODE_2_509040_499525

18. Hexanoyl-[acyl-carrier protein]:oxoacyl- and enoyl-reducing and thioester-hydrolysing) (rxn05357_c0), EC 2.3.1.86, 2.3.1.85
   H+ + NADPH + (2E)-Hexenoyl-[acp] → NADP + Hexanoyl-ACP  (cytosol)
   Genes: NODE_2_509040_499525

19. (3R)-3-Hydroxypalmitoyl-[acyl-carrier-protein] hydro-lyase (rxn05332_c0), EC 2.3.1.86
   R-3-hydroxypalmitoyl-acyl-carrierprotein- ⇌ H2O + (2E)-Hexadecenoyl-[acp]  (cytosol)
   Genes: NODE_2_509040_499525

20. Hexadecanoyl-[acyl-carrier protein]:malonyl-CoA C-acyltransferase(decarboxylating, oxoacyl- and enoyl-reducing) (rxn05328_c0), EC 2.3.1.86
   H+ + NADH + (2E)-Hexadecenoyl-[acp] → NAD + hexadecanoyl-acp  (cytosol)
   Genes: NODE_2_509040_499525

21. Hexadecanoyl-[acyl-carrier protein:malonyl-CoA C-acyltransferase(decarboxylating, oxoacyl- and enoyl-reducing and thioester-hydrolysing) (rxn05354_c0), EC 2.3.1.86, 2.3.1.85
   H+ + NADPH + (2E)-Hexadecenoyl-[acp] → NADP + hexadecanoyl-acp  (cytosol)
   Genes: NODE_2_509040_499525

22. (3R)-3-Hydroxybutanoyl-[acyl-carrier-protein] hydro-lyase (rxn05334_c0), EC 2.3.1.86
   (R)-3-Hydroxyoctanoyl-[acyl-carrier protein] → H2O + (2E)-Octenoyl-[acp]  (cytosol)
   Genes: NODE_2_509040_499525

23. Octanoyl-[acyl-carrier protein]:malonyl-CoA C-acyltransferase(decarboxylating, oxoacyl- and enoyl-reducing) (rxn05325_c0), EC 2.3.1.86
   H+ + NADH + (2E)-Octenoyl-[acp] → NAD + Octanoyl-ACP  (cytosol)
   Genes: NODE_2_509040_499525

24. Octanoyl-[acyl-carrier protein]:malonyl-[acyl-carrier-protein] C-acyltransferase (decarboxylating) (rxn05343_c0), EC 2.3.1.86
   H+ + Octanoyl-ACP + Malonyl-acyl-carrierprotein- → CO2 + 3-oxodecanoyl-acp + ACP  (cytosol)
   Genes: NODE_2_509040_499525

25. (3R)-3-Hydroxydecanoyl-[acyl-carrier-protein]:NADP+ oxidoreductase (rxn05338_c0), EC 2.3.1.86
   H+ + NADPH + 3-oxodecanoyl-acp → NADP + (R)-3-Hydroxydecanoyl-[acyl-carrier protein]  (cytosol)
   Genes: NODE_2_509040_499525

26. (3R)-3-Hydroxybutanoyl-[acyl-carrier-protein] hydro-lyase (rxn05333_c0), EC 2.3.1.86
   (R)-3-Hydroxydecanoyl-[acyl-carrier protein] ⇌ H2O + (2E)-Decenoyl-[acp]  (cytosol)
   Genes: NODE_2_509040_499525

27. Decanoyl-[acyl-carrier protein]:malonyl-CoA C-acyltransferase(decarboxylating, oxoacyl- and enoyl-reducing) (rxn05327_c0), EC 2.3.1.86
   H+ + NADH + (2E)-Decenoyl-[acp] → NAD + Decanoyl-ACP  (cytosol)
   Genes: NODE_2_509040_499525

28. Decanoyl-[acyl-carrier protein]:malonyl-[acyl-carrier-protein] C-acyltransferase (decarboxylating) (rxn05348_c0), EC 2.3.1.86
   H+ + Decanoyl-ACP + Malonyl-acyl-carrierprotein- → CO2 + 3-oxododecanoyl-acp + ACP  (cytosol)
   Genes: NODE_2_509040_499525

29. (3R)-3-Hydroxydodecanoyl-[acyl-carrier-protein]:NADP+ oxidoreductase (rxn05340_c0), EC 2.3.1.86
   NADP + D-3-Hydroxydodecanoyl-[acp] ⇌ H+ + NADPH + 3-oxododecanoyl-acp  (cytosol)
   Genes: NODE_2_509040_499525

30. fatty-acyl-ACP hydrolase (rxn08433_c0), EC 3.1.2.14
   H2O + Decanoyl-ACP → H+ + ACP + Decanoate  (cytosol)

31. Decanoyl-[acyl-carrier protein]:malonyl-CoA C-acyltransferase(decarboxylating, oxoacyl- and enoyl-reducing and thioester-hydrolysing) (rxn05356_c0), EC 2.3.1.86, 2.3.1.85
   H+ + NADPH + (2E)-Decenoyl-[acp] → NADP + Decanoyl-ACP  (cytosol)
   Genes: NODE_2_509040_499525

32. fatty-acyl-ACP hydrolase (rxn08438_c0), EC 3.1.2.14
   H2O + Octanoyl-ACP → H+ + ACP + octanoate  (cytosol)

33. Octanoyl-[acyl-carrier protein]:malonyl-CoA C-acyltransferase(decarboxylating, oxoacyl- and enoyl-reducing and thioester-hydrolysing) (rxn05352_c0), EC 2.3.1.86, 2.3.1.85
   H+ + NADPH + (2E)-Octenoyl-[acp] → NADP + Octanoyl-ACP  (cytosol)
   Genes: NODE_2_509040_499525

34. (3R)-3-Hydroxypalmitoyl-[acyl-carrier-protein] hydro-lyase (rxn05335_c0), EC 2.3.1.86
   HMA ⇌ H2O + (2E)-Tetradecenoyl-[acp]  (cytosol)
   Genes: NODE_2_509040_499525

35. Tetradecanoyl-[acyl-carrier protein]:malonyl-CoA C-acyltransferase(decarboxylating, oxoacyl- and enoyl-reducing) (rxn05323_c0), EC 2.3.1.86
   H+ + NADH + (2E)-Tetradecenoyl-[acp] → NAD + Myristoyl-ACP  (cytosol)
   Genes: NODE_2_509040_499525

36. Tetradecanoyl-[acyl-carrier protein]:malonyl-[acyl-carrier-protein] C-acyltransferase (decarboxylating) (rxn05344_c0), EC 2.3.1.86
   H+ + Myristoyl-ACP + Malonyl-acyl-carrierprotein- → CO2 + 3-oxohexadecanoyl-acp + ACP  (cytosol)
   Genes: NODE_2_509040_499525

37. (3R)-3-Hydroxypalmitoyl-[acyl-carrier-protein]:NADP+ oxidoreductase (rxn05336_c0), EC 2.3.1.86
   NADP + R-3-hydroxypalmitoyl-acyl-carrierprotein- ⇌ H+ + NADPH + 3-oxohexadecanoyl-acp  (cytosol)
   Genes: NODE_2_509040_499525

38. fatty-acyl-ACP hydrolase (rxn08434_c0), EC 3.1.2.14
   H2O + Myristoyl-ACP → H+ + ACP + Myristic acid  (cytosol)

39. Tetradecanoyl-[acyl-carrier protein]:malonyl-CoA C-acyltransferase(decarboxylating, oxoacyl- and enoyl-reducing and thioester-hydrolysing) (rxn05351_c0), EC 2.3.1.86, 2.3.1.85
   H+ + NADPH + (2E)-Tetradecenoyl-[acp] → NADP + Myristoyl-ACP  (cytosol)
   Genes: NODE_2_509040_499525

40. (3R)-3-Hydroxybutanoyl-[acyl-carrier protein]:NADP+ oxidoreductase (rxn05339_c0), EC 2.3.1.86
   NADP + (R)-3-Hydroxybutanoyl-[acyl-carrier protein] ⇌ H+ + NADPH + Acetoacetyl-ACP  (cytosol)
   Genes: NODE_2_509040_499525

41. Acyl-[acyl-carrier-protein]:malonyl-[acyl-carrier-protein] C-acyltransferase (decarboxylating) (rxn05347_c0), EC 2.3.1.86
   H+ + Malonyl-acyl-carrierprotein- + Acetyl-ACP → CO2 + Acetoacetyl-ACP + ACP  (cytosol)
   Genes: NODE_2_509040_499525

42. Dodecanoyl-[acyl-carrier protein]: malonyl-CoA C-acyltransferase(decarboxylating, oxoacyl- and enoyl-reducing and thioester-hydrolysing) (rxn05355_c0), EC 2.3.1.86, 2.3.1.85
   H+ + NADPH + (2E)-Dodecenoyl-[acp] → NADP + Dodecanoyl-ACP  (cytosol)
   Genes: NODE_2_509040_499525

43. fatty-acyl-ACP hydrolase (rxn09456_c0), EC 3.1.2.14
   H2O + Octadecanoyl-ACP → H+ + ACP + ocdca  (cytosol)

44. RXN-9548 (rxn34724_c0), EC 3.1.2.14
   H2O + Stearoyl-[acyl-carrier protein] → H+ + ACP + ocdca  (cytosol)

Genes: NODE_1_553778_554845, NODE_1_156009_157103, NODE_1_258331_256850, NODE_2_509040_499525, NODE_3_358949_357063